Phenylalanine metabolism in Acinetobacter baumannii NIPH 146
Subsystem of AGORA2 Acinetobacter baumannii NIPH 146, a genome-scale metabolic model of Acinetobacter baumannii NIPH 146, version 2.01. It holds 29 reactions and 32 genes.

1. 3-hydroxycinnamate hydroxylase, EC 1.14.13.-
   3-hydroxycinnamic acid + H+ + NADH + O2 => 2,3-dihydroxicinnamic acid + H2O + NAD+  (cytosol)
   Genes: F979_RS17770

2. 2,3-dihydroxycinnamate 1,2-dioxygenase, EC 1.13.11.16
   2,3-dihydroxicinnamic acid + O2 => H+ + 2-hydroxy-6-ketononatrienedioate  (cytosol)
   Genes: F979_RS17795

3. 3-(3-hydroxy-phenyl)propionate hydroxylase, EC 1.14.13.-
   3-(3-hydroxy-phenyl)propionate + H+ + NADH + O2 => 3-(2,3-Dihydroxyphenyl)propanoate + H2O + NAD+  (cytosol)
   Genes: F979_RS17770

4. 2,3-dihydroxypheylpropionate 1,2-dioxygenase, EC 1.13.11.16
   3-(2,3-Dihydroxyphenyl)propanoate + O2 => H+ + 2-Hydroxy-6-oxonona-2,4-diene-1,9-dioate  (cytosol)
   Genes: F979_RS17795

5. Cinnamate dioxygenase, EC 1.14.12.19, 1.14.12.-
   trans-Cinnamate + H+ + NADH + O2 => cis-3-(3-carboxyethenyl)-3,5-cyclohexadiene-1,2-diol + NAD+  (cytosol)
   Genes: F979_RS17815 or F979_RS17810

6. 2,3-dihydroxycinnamate dehydrogenase, EC 1.3.1.87
   cis-3-(3-carboxyethenyl)-3,5-cyclohexadiene-1,2-diol + NAD+ => 2,3-dihydroxicinnamic acid + H+ + NADH  (cytosol)
   Genes: F979_RS17800

7. 3-deoxy-D-arabino-heptulosonate 7-phosphate synthetase, EC 4.1.2.15
   D-Erythrose 4-phosphate + H2O + Phosphoenolpyruvate => 2-Dehydro-3-deoxy-D-arabino-heptonate 7-phosphate + phosphate  (cytosol)
   Genes: unknown gene and (F979_RS15310 or F979_RS16955) and unknown gene

8. 3-dehydroquinate synthase, EC 4.2.3.4
   2-Dehydro-3-deoxy-D-arabino-heptonate 7-phosphate => 3-Dehydroquinate + phosphate  (cytosol)
   Genes: F979_RS05065

9. 3-dehydroquinate dehydratase, irreversible, EC 4.2.1.10
   3-Dehydroquinate => 3-Dehydroshikimate + H2O  (cytosol)
   Genes: F979_RS16835 or F979_RS17505

10. 3-Dehydroshikimate hydro-lyase, EC 4.2.1.118
   3-Dehydroshikimate => Protocatechuate + H2O  (cytosol)
   Genes: F979_RS16830

11. shikimate dehydrogenase, EC 1.1.1.25
   3-Dehydroshikimate + H+ + NADPH <=> NADP+ + Shikimate  (cytosol)
   Genes: F979_RS04670

12. shikimate kinase, EC 2.7.1.71
   ATP + Shikimate => ADP + H+ + Shikimate 5-phosphate  (cytosol)
   Genes: 1217639.3.174_1.peg

13. 3-phosphoshikimate 1-carboxyvinyltransferase, EC 2.5.1.19
   Phosphoenolpyruvate + Shikimate 5-phosphate <=> 5-O-(1-Carboxyvinyl)-3-phosphoshikimate + phosphate  (cytosol)
   Genes: 1217639.3.2957_23_6.peg

14. chorismate synthase, EC 4.2.3.5
   5-O-(1-Carboxyvinyl)-3-phosphoshikimate => chorismate + phosphate  (cytosol)
   Genes: 1217639.3.2251.peg

15. chorismate mutase, EC 5.4.99.5
   chorismate => Prephenate  (cytosol)
   Genes: 1217639.3.2958_10_13.peg

16. L-arogenate:2-oxoglutarate aminotransferase, EC 2.6.1.57
   L-Arogenate + Oxaloacetate <=> L-aspartate + Prephenate  (cytosol)
   Genes: 1217639.3.1123_20.peg or 1217639.3.1976_21.peg or 1217639.3.1991_21.peg or 1217639.3.2642_21.peg or 1217639.3.2977_21.peg or 1217639.3.379_21.peg or 1217639.3.443_21.peg or 1217639.3.574_16.peg or 1217639.3.705_21.peg

17. prephenate dehydratase, EC 4.2.1.51
   H+ + Prephenate => CO2 + H2O + keto-phenylpyruvate  (cytosol)
   Genes: 1217639.3.2958_10_13.peg

18. Phenylalanine Transaminase, EC 2.6.1.1, 2.6.1.42, 2.6.1.5, 2.6.1.57, 2.6.1.58, 2.6.1.9
   2-Oxoglutarate + L-phenylalanine <=> L-glutamate + keto-phenylpyruvate  (cytosol)
   Genes: 1217639.3.1123_20.peg or 1217639.3.1976_21.peg or 1217639.3.1991_21.peg or 1217639.3.2642_21.peg or 1217639.3.2977_21.peg or 1217639.3.379_21.peg or 1217639.3.443_21.peg or 1217639.3.574_16.peg or 1217639.3.705_21.peg

19. Phenylpyruvate:Oxygen Oxidoreductase (Hydroxylating, Decarboxylating), EC 1.13.11.27
   O2 + keto-phenylpyruvate => 2-Hydroxyphenylacetate + CO2  (cytosol)
   Genes: F979_RS06320

20. Melilotate 3-monooxygenase, EC 1.14.13.4
   H+ + Melilotate + NADH + O2 => 3-(2,3-Dihydroxyphenyl)propanoate + H2O + NAD+  (cytosol)
   Genes: F979_RS17770

21. 2-oxopent-4-enoate hydratase, EC 4.2.1.80
   H2O + 2-Oxopent-4-enoate => 4-Hydroxy-2-oxopentanoate  (cytosol)
   Genes: F979_RS17845

22. 4-hydroxy-2-oxopentanoate aldolase, EC 4.1.3.39
   4-Hydroxy-2-oxopentanoate => Acetaldehyde + Pyruvate  (cytosol)
   Genes: F979_RS17835

23. Phenylpropanoate Dioxygenase, EC 1.14.12.19
   H+ + NADH + O2 + Phenylpropanoate => cis-3-(3-carboxyethyl)-3,5-cyclohexadiene-1,2-diol + NAD+  (cytosol)
   Genes: F979_RS17815 or F979_RS17810 or (unknown gene and F979_RS17805)

24. 2,3-dihydroxyphenylpropionate dehydrogenase, EC 1.3.1.87
   cis-3-(3-carboxyethyl)-3,5-cyclohexadiene-1,2-diol + NAD+ => 3-(2,3-Dihydroxyphenyl)propanoate + H+ + NADH  (cytosol)
   Genes: F979_RS17800

25. Quinate:pyrroloquinoline-quinone 5-oxidoreductase, EC 1.1.99.25
   Pyrroloquinoline-quinone + Quinate => 3-Dehydroquinate + Reduced pyrroloquinoline-quinone  (cytosol)
   Genes: F979_RS16820

26. Phenylacetaldehyde:NAD+ Oxidoreductase Phenylalanine Metabolism Styrene Degradation, EC 1.2.1.5
   H2O + NAD+ + phenylacetaldehyde => 2 H+ + NADH + phenylacetate  (cytosol)
   Genes: F979_RS16690

27. Phenylacetate Coenzyme A Ligase, EC 6.2.1.30
   ATP + CoA + phenylacetate => AMP + phenylacetyl-CoA(4-) + Diphosphate  (cytosol)
   Genes: F979_RS13580

28. predicted multicomponent oxygenase/reductase subunit for phenylacetic acid degradation, EC 1.14.13.149
   H2O + O2 + phenylacetyl-CoA(4-) => cis-dihydrodiol derivative of phenylacetyl-CoA  (cytosol)

29. Beta-ketoadipyl-CoA thiolase, EC 2.3.1.16
   CoA + cis-dihydrodiol derivative of phenylacetyl-CoA + H2O => Acetyl-CoA + 3-hydroxyadipyl-CoA  (cytosol)